One subsystem of Caenorhabditis_elegans_metabolic_network_model_iCEL1273 (ImNotaGit/MTA), a genome-scale metabolic model of Caenorhabditis elegans: 31 reactions and 4 genes.

1. Bacterial degradation
   Bacteria in diet [extracellular] + 6 ATP [cytosol] + 6 H2O [cytosol] → 0.129212 phospholipid component of E. coli diet [extracellular] + 5.03713 Protein component of bacterial diet [extracellular] + 0.027377 Peptidoglycan subunit of bacteria [extracellular] + 0.152754 glycogen [extracellular] + Soluble pool in bacterial diet [extracellular] + 0.008331 Lipopolysaccharide (bacteria) [extracellular] + 0.099745 DNA component of bacterial diet [extracellular] + 0.636031 RNA component of bacterial diet [extracellular] + 6 ADP [cytosol] + 6 H+ [cytosol] + 6 Phosphate [cytosol]

2. Bacterial peptide uptake during digestion
   Protein component of bacterial diet [extracellular] → Protein component of bacterial diet [cytosol]

3. Bacterial peptide degradation
   Protein component of bacterial diet → 0.096044 L-Alanine + 0.055304 L-Arginine + 0.04507 L-Asparagine + 0.04507 L-Aspartate + 0.017123 L-Cysteine + 0.049203 L-Glutamate + 0.049203 L-Glutamine + 0.114544 Glycine + 0.017713 L-Histidine + 0.05432 L-Isoleucine + 0.084235 L-Leucine + 0.064161 L-Lysine + 0.028735 L-Methionine + 0.034639 L-Phenylalanine + 0.04133 L-Proline + 0.040346 L-Serine + 0.047432 L-Threonine + 0.010628 L-Tryptophan + 0.025782 L-Tyrosine + 0.079118 L-Valine  (cytosol)
   Genes: ND

4. Bacterial RNA uptake during digestion
   RNA component of bacterial diet [extracellular] → RNA component of bacterial diet [cytosol]

5. Bacterial RNA degradation
   RNA component of bacterial diet → 0.267606 AMP + 0.197183 CMP + 0.317684 GMP + 0.217527 UMP  (cytosol)
   Genes: ND

6. Bacterial DNA uptake during digestion
   DNA component of bacterial diet [extracellular] → DNA component of bacterial diet [cytosol]

7. Bacterial DNA degradation
   DNA component of bacterial diet → 0.246507 dAMP + 0.253493 dCMP + 0.253493 dGMP + 0.246507 dTMP  (cytosol)
   Genes: ND

8. Bacterial peptidoglycan uptake during digestion
   Peptidoglycan subunit of bacteria [extracellular] → Peptidoglycan subunit of bacteria [cytosol]

9. Bacterial peptidoglycan degradation
   Peptidoglycan subunit of bacteria + H+ + 8 H2O → 2 N-Acetyl-D-glucosamine + D-Lactate + L-Glutamate + 3 L-Alanine + L-Lysine + CO2  (cytosol)
   Genes: ND

10. Bacterial LPS degradation into lipa (inner LPS plus first two outer monomers) and outerlps_BAC (the rest of LPS)
   Lipopolysaccharide (bacteria) → KDO(2)-lipid (A) + Outer section of lipopolysaccharide (bacteria)  (extracellular)
   Genes: ND

11. Bacterial lipa (inner LPS and first two monomers of outer section) uptake
   KDO(2)-lipid (A) [extracellular] → KDO(2)-lipid (A) [cytosol]

12. Bacterial lipa (inner LPS and first two monomers of outer section) degradation
   KDO(2)-lipid (A) + 4 NADH + 5 H2O → Dodecanoate (n-C12:0) + 5 tetradecanoate (n-C14:0) + 4 NAD+ + 2 alpha-D-Ribose 5-phosphate + 2 Pyruvate + 2 D-Glucosamine  (cytosol)
   Genes: ND

13. Bacterial outer LPS (except for the first two monomers embedded in lipa) uptake
   Outer section of lipopolysaccharide (bacteria) [extracellular] → Outer section of lipopolysaccharide (bacteria) [cytosol]

14. Bacterial outer LPS (except for the first two monomers embedded in lipa) degradation
   Outer section of lipopolysaccharide (bacteria) + 10 H2O + 4 H+ + 2 NADH → 9 alpha-D-Glucose + 2 Ethanolamine + Pyruvate + 2 NAD+  (cytosol)
   Genes: ND

15. glycogen assimilation
   glycogen [extracellular] → glycogen [cytosol]

16. bacterial glycogen degradation
   glycogen + 0.5 Phosphate → 0.5 D-Glucose 1-phosphate + 0.5 Limited dextrin 1  (cytosol)
   Genes: pygl-1 [T22F3.3]

17. Bacterial soluble pool composition
   Soluble pool in bacterial diet → 0.00625 Molybdate + 1e-05 Ubiquinone-8 + 0.00016 Thiamin + 0.000903 Thiamine diphosphate + 1e-05 Adenosylcobalamin + 1e-05 Selenocysteine + 1e-05 Cob(I)alamin + 0.000443 Riboflavin + 1.8e-05 Protoheme + 0.0001 Pyridoxine + 0.000893 Fe2+ + 0.0001 Pyridoxamine + 0.001172 FMN + 1e-05 Folate + 0.004018 N2-Acetyl-L-ornithine + 1e-05 (R)-Pantothenate + 0.002774 FAD + 0.000102 Pyridoxal + 1e-05 trimethylamine + 1e-05 O-Acetyl-L-serine  (extracellular)

18. dephosphorylation of thiamine pyrophosphate
   2 H2O + Thiamine diphosphate → H+ + 2 Phosphate + Thiamin  (extracellular)

19. Bacterial phospholipid composition
   phospholipid component of E. coli diet → 0.179791 Phosphatidylglycerol (bacteria) + 0.750046 Phosphatidylethanolamine (bacteria) + 0.020146 Phosphatidylserine (bacteria) + 0.050017 Cardiolipin (bacteria)  (extracellular)

20. Bacterial phosphatidylethanolamine uptake
   Phosphatidylethanolamine (bacteria) [extracellular] → Phosphatidylethanolamine (bacteria) [cytosol]

21. Bacterial phosphatidylethanolamine degradation
   Phosphatidylethanolamine (bacteria) + 2 H2O → sn-Glycero-3-phosphoethanolamine + 2 R total from bacterial diet + 2 H+  (cytosol)
   Genes: C07E3.9 or Y69A2AL.2

22. Bacterial fatty acid composition
   R total from bacterial diet → 0.056282 tetradecanoate (n-C14:0) + 0.430027 Hexadecanoate (n-C16:0) + 0.042082 Palmitoleic acid + 0.311026 cis-9,10-methylenehexadecanoic acid + 0.065863 cis-11,12-methyleneoctadecanoic acid + 0.09472 Vaccenic acid  (cytosol)

23. Bacterial phosphatidylglycerol uptake
   Phosphatidylglycerol (bacteria) [extracellular] → Phosphatidylglycerol (bacteria) [cytosol]

24. Bacterial phosphatidylglycerol degradation
   Phosphatidylglycerol (bacteria) + 3 H2O → Glycerol 3-phosphate + Glycerol + 2 R total from bacterial diet + 3 H+  (cytosol)
   Genes: C07E3.9 or Y69A2AL.2

25. Bacterial phosphatidylserine uptake
   Phosphatidylserine (bacteria) [extracellular] → Phosphatidylserine (bacteria) [cytosol]

26. Bacterial phosphatidylserine degradation
   Phosphatidylserine (bacteria) + 3 H2O → O-Phospho-L-serine + Glycerol + 2 R total from bacterial diet + 3 H+  (cytosol)
   Genes: C07E3.9 or Y69A2AL.2

27. Bacterial cardiolipin uptake
   Cardiolipin (bacteria) [extracellular] → Cardiolipin (bacteria) [cytosol]

28. Bacterial cardiolipin degradation (major components)
   Cardiolipin (bacteria) → Phosphatidylglycerol (bacteria) + Phosphatidate (bacteria)  (cytosol)

29. Bacterial phosphatidate degradation
   Phosphatidate (bacteria) + 3 H2O → Glycerol + 2 R total from bacterial diet + H+ + Phosphate  (cytosol)
   Genes: C07E3.9 or Y69A2AL.2

Boundary reactions, extracellular, enters the system: Bacteria in diet.

Boundary reactions, extracellular, leaves the system: AMP.

Genes: ND, C07E3.9, Y69A2AL.2, pygl-1

Subsystem: Bacterial digestion